One subsystem of AGORA2 Staphylococcus aureus B53639, a genome-scale metabolic model of Staphylococcus aureus B53639, version 2.01: 10 reactions and 9 genes.

reaction | equation | compartment | EC | gene rule | PMID
5aizc decarboxylase | 5-amino-1-(5-phospho-D-ribosyl)imidazole-4-carboxylate + H+ -> 5-amino-1-(5-phospho-D-ribosyl)imidazole + CO2 | cytosol | 4.1.1.21 | (U1E_RS08880 and U1E_RS08885) or U1E_RS08885 or U1E_RS08880 | -
adenosine hydrolase | Adenosine + H2O -> Adenine + D-ribose | cytosol | 3.2.2.8 | U1E_RS04950 | -
Purine-Nucleoside Phosphorylase (Deoxyadenosine) | 2-deoxyadenosine + phosphate <-> 2-Deoxy-D-ribose 1-phosphate + Adenine | cytosol | 2.4.2.1 | U1E_RS14385 or U1E_RS04425 | -
Purine-Nucleoside Phosphorylase (Deoxyguanosine) | Deoxyguanosine + phosphate <-> 2-Deoxy-D-ribose 1-phosphate + Guanine | cytosol | 2.4.2.1, 2.4.2.4 | U1E_RS04425 or U1E_RS14385 | -
Purine-Nucleoside Phosphorylase (Deoxyinosine) | Deoxyinosine + phosphate <-> 2-Deoxy-D-ribose 1-phosphate + Hypoxanthine | cytosol | 2.4.2.1, 2.4.2.4 | U1E_RS14385 or U1E_RS04425 | -
Purine-Nucleoside Phosphorylase (Inosine) | Inosine + phosphate <-> Hypoxanthine + alpha-D-Ribose 1-phosphate | cytosol | 2.4.2.1, 2.4.2.15 | U1E_RS04425 or U1E_RS14385 | -
Purine-Nucleoside Phosphorylase (Guanosine) | Guanosine + phosphate <-> Guanine + alpha-D-Ribose 1-phosphate | cytosol | 2.4.2.1, 2.4.2.15 | U1E_RS04425 or U1E_RS14385 | -
5-Nucleotidase (IMP) | H2O + IMP -> Inosine + phosphate | cytosol | 3.1.3.5, 3.1.3.99 | U1E_RS17320 | -
xanthine phosphoribosyltransferase | 5-Phospho-alpha-D-ribose 1-diphosphate + Xanthine -> Diphosphate + Xanthosine 5-phosphate | cytosol | 2.4.2.22, 2.4.2.8 | 1157036.3.327.peg | -
Xanthine phosphoribosyltransferase, reversible | Diphosphate + Xanthosine 5-phosphate <-> 5-Phospho-alpha-D-ribose 1-diphosphate + Xanthine | cytosol | 2.4.2.22, 2.4.2.8 | U1E_RS06140 or U1E_RS05645 | -

Subsystem: Purine catabolism